Cardiolipin Biosynthesis CL(a-13:0/a-25:0/i-18:0/a-15:0) (SMP0045152, PW046056)

Organism: Homo sapiens
Category: Disease

Description:
Cardiolipin (CL) is an important component of the inner mitochondrial membrane where it constitutes about 20% of the total lipid composition. It is essential for the optimal function of numerous enzymes that are involved in mitochondrial energy metabolism. (Wikipedia) Cardiolipin biosynthesis occurs mainly in the mitochondria, but there also exists an alternative synthesis route for CDP-diacylglycerol that takes place in the endoplasmic reticulum. This second route may supplement this pathway. All membrane-localized enzymes are coloured dark green in the image. First, dihydroxyacetone phosphate (or glycerone phosphate) from glycolysis is used by the cytosolic enzyme glycerol-3-phosphate dehydrogenase [NAD(+)] to synthesize sn-glycerol 3-phosphate. Second, the mitochondrial outer membrane enzyme glycerol-3-phosphate acyltransferase esterifies an acyl-group to the sn-1 position of sn-glycerol 3-phosphate to form 1-acyl-sn-glycerol 3-phosphate (lysophosphatidic acid or LPA). Third, the enzyme 1-acyl-sn-glycerol-3-phosphate acyltransferase converts LPA into phosphatidic acid (PA or 1,2-diacyl-sn-glycerol 3-phosphate) by esterifying an acyl-group to the sn-2 position of the glycerol backbone. PA is then transferred to the inner mitochondrial membrane to continue cardiolipin synthesis. Fourth, magnesium-dependent phosphatidate cytidylyltransferase catalyzes the conversion of PA into CDP-diacylglycerol. Fifth, CDP-diacylglycerol--glycerol-3-phosphate 3-phosphatidyltransferase synthesizes phosphatidylglycerophosphate (PGP). Sixth, phosphatidylglycerophosphatase and protein-tyrosine phosphatase dephosphorylates PGP to form phosphatidylglycerol (PG). Last, cardiolipin synthase catalyzes the synthesis of cardiolipin by transferring a phosphatidyl group from a second CDP-diacylglycerol to PG. It requires a divalent metal cation cofactor. Newly synthesized cardiolipins undergo remodeling, a process carried out by the enzyme tafazzin. A mutated tafazzin gene disrupts this post-synthetic remodeling and causes Barth syndrome (BTHS), an X-linked human disease (PMID: 16973164). BTHS patients seem to lack acyl specificity and consequently, many potential cardiolipin species can exist (PMID: 16226238).

Reactions and transport:
1. NADH + Dihydroxyacetone phosphate + Hydrogen Ion => NAD + Glycerol 3-phosphate; catalyst: Glycerol-3-phosphate dehydrogenase [NAD(+)], cytoplasmic (GPD1)
2. Anteisotridecanoyl-CoA + Glycerol 3-phosphate => Coenzyme A + LPA(a-13:0/0:0); catalyst: Glycerol-3-phosphate acyltransferase 1, mitochondrial (GPAM)
3. Anteisopentacosanoyl-CoA + LPA(a-13:0/0:0) => Coenzyme A + PA(a-13:0/a-25:0); catalyst: 1-acyl-sn-glycerol-3-phosphate acyltransferase epsilon (AGPAT5)
4. Cytidine triphosphate + PA(a-13:0/a-25:0) => CDP-DG(a-13:0/a-25:0) + Pyrophosphate; catalyst: Phosphatidate cytidylyltransferase 2 (CDS2); EC 2.7.7.41
5. CDP-DG(a-13:0/a-25:0) + Glycerol 3-phosphate => PGP(a-13:0/a-25:0) + Cytidine monophosphate; catalyst: CDP-diacylglycerol--glycerol-3-phosphate 3-phosphatidyltransferase, mitochondrial (PGS1); EC 2.7.8.5
6. PGP(a-13:0/a-25:0) + Water => PG(a-13:0/a-25:0) + Phosphate; catalyst: Phosphatidylglycerophosphatase and protein-tyrosine phosphatase 1 (PTPMT1)
7. CDP-DG(i-18:0/a-15:0) + PG(a-13:0/a-25:0) => Cytidine monophosphate + CL(a-13:0/a-25:0/i-18:0/a-15:0); catalyst: Cardiolipin synthase (CRLS1)

Linked pathways:
Glycolysis via Dihydroxyacetone phosphate

Proteins:
Phosphatidate cytidylyltransferase 2 (CDS2, O95674); Cardiolipin synthase (CRLS1, Q9UJA2); CDP-diacylglycerol--glycerol-3-phosphate 3-phosphatidyltransferase, mitochondrial (PGS1, Q32NB8); Glycerol-3-phosphate acyltransferase 1, mitochondrial (GPAM, Q9HCL2); Glycerol-3-phosphate dehydrogenase [NAD(+)], cytoplasmic (GPD1, P21695); Phosphatidylglycerophosphatase and protein-tyrosine phosphatase 1 (PTPMT1, Q8WUK0); 1-acyl-sn-glycerol-3-phosphate acyltransferase epsilon (AGPAT5, Q9NUQ2)

Metabolites:
Anteisopentacosanoyl-CoA; Anteisotridecanoyl-CoA; CDP-DG(a-13:0/a-25:0); CDP-DG(i-18:0/a-15:0); CL(a-13:0/a-25:0/i-18:0/a-15:0); Coenzyme A; Cytidine monophosphate; Cytidine triphosphate; Dihydroxyacetone phosphate; Glycerol 3-phosphate; Hydrogen Ion; LPA(a-13:0/0:0); NAD; NADH; PA(a-13:0/a-25:0); PG(a-13:0/a-25:0); PGP(a-13:0/a-25:0); Phosphate; Pyrophosphate; Water

References:
PMID 16678169, PMID 21173190, PMID 22409430, PMID 18238778, PMID 16460752, PMID 24549054, PMID 7772607, PMID 14702039, PMID 17974005